# De Novo Triacylglycerol Biosynthesis TG(16:0/16:0/20:0) (SMP0065131, PW066141)

Organism: Mus musculus
Category: Metabolic

## Summary
A triglyceride (TG, triacylglycerol, TAG, or triacylglyceride) is an ester derived from glycerol and three fatty acids. Triglycerides are the main constituents of body fat in humans and other animals, as well as vegetable fat. They are also present in the blood to enable the bidirectional transference of adipose fat and blood glucose from the liver, and are a major component of human skin oils (Wikipedia). De novo biosynthesis of triglycerides is also known as the phosphatidic acid pathway, and it is mainly associated with the liver and adipose tissue. All membrane-localized enzymes are coloured dark green in the image. First, dihydroxyacetone phosphate (or glycerone phosphate) from glycolysis is used by the cytosolic enzyme glycerol-3-phosphate dehydrogenase [NAD(+)] to synthesize sn-glycerol 3-phosphate. Second, the mitochondrial outer membrane enzyme glycerol-3-phosphate acyltransferase esterifies an acyl-group to the sn-1 position of sn-glycerol 3-phosphate to form 1-acyl-sn-glycerol 3-phosphate (lysophosphatidic acid or LPA). The next three steps are localized to the endoplasmic reticulum membrane. The enzyme 1-acyl-sn-glycerol-3-phosphate acyltransferase converts LPA into phosphatidic acid (1,2-diacyl-sn-glycerol 3-phosphate) by esterifying an acyl-group to the sn-2 position of the glycerol backbone. Next, magnesium-dependent phosphatidate phosphatase catalyzes the conversion of phosphatidic acid into diacylglycerol. Last, the enzyme diacylglycerol O-acyltransferase synthesizes triacylglycerol from diacylglycerol and a fatty acyl-CoA.

## Proteins
Diacylglycerol O-acyltransferase 1 (Dgat1, Q9Z2A7); Glycerol-3-phosphate acyltransferase 1, mitochondrial (Gpam, Q61586); Phosphatidate phosphatase LPIN1 (Lpin1, Q91ZP3); 1-acyl-sn-glycerol-3-phosphate acyltransferase beta (Agpat2, Q8K3K7); Glycerol-3-phosphate dehydrogenase [NAD(+)], cytoplasmic (Gpd1, P13707)

## Metabolites
Coenzyme A; DG(16:0/16:0/0:0); Dihydroxyacetone phosphate; Eicosanoyl-CoA; Glycerol 3-phosphate; Hydrogen Ion; LPA(16:0/0:0); NAD; NADH; PA(16:0/16:0); Palmityl-CoA; Phosphate; TG(16:0/16:0/20:0)[iso3]; Water

## Reactions
1. NADH + Dihydroxyacetone phosphate + Hydrogen Ion => NAD + Glycerol 3-phosphate; catalysed by Glycerol-3-phosphate dehydrogenase [NAD(+)], cytoplasmic (Gpd1)
2. Palmityl-CoA + Glycerol 3-phosphate => Coenzyme A + LPA(16:0/0:0); catalysed by Glycerol-3-phosphate acyltransferase 1, mitochondrial (Gpam)
3. Transport: LPA(16:0/0:0) [Mitochondrial Outer Membrane] => LPA(16:0/0:0) [Endoplasmic Reticulum Membrane]
4. Palmityl-CoA + LPA(16:0/0:0) => Coenzyme A + PA(16:0/16:0); catalysed by 1-acyl-sn-glycerol-3-phosphate acyltransferase beta (Agpat2)
5. Water + PA(16:0/16:0) => DG(16:0/16:0/0:0) + Phosphate; catalysed by Phosphatidate phosphatase LPIN1 (Lpin1)
6. Eicosanoyl-CoA + DG(16:0/16:0/0:0) => Coenzyme A + TG(16:0/16:0/20:0)[iso3]; catalysed by Diacylglycerol O-acyltransferase 1 (Dgat1)

## Linked pathways
Glycolysis via Dihydroxyacetone phosphate